ZS_bin_18_pep (JianfengLiu1/Biohydrogen_GEMs_iMeta): Pentose phosphate pathway
Organism: an organism or community that the file does not name
14 reactions and 7 genes.
The model file names no subsystems; reactions are grouped by the subsystem or pathway that their identifiers have in BiGG, VMH, KEGG or MetaCyc, so a group may be only a fragment of its pathway.

reaction | equation | compartment | EC | gene rule | PMID
Beta-D-Glucose-6-phosphate NADP+ 1-oxoreductase | Beta D glucose 6 phosphate + Nicotinamide adenine dinucleotide phosphate → 6-phospho-D-glucono-1,5-lactone + H+ + Nicotinamide adenine dinucleotide phosphate - reduced | cytosol | 1.1.1.363, 1.1.1.49 | ZS_bin_18_GM000185 | -
Glucose 6-phosphate dehydrogenase | D-Glucose 6-phosphate + Nicotinamide adenine dinucleotide phosphate ⇌ 6-phospho-D-glucono-1,5-lactone + H+ + Nicotinamide adenine dinucleotide phosphate - reduced | cytosol | 1.1.1.363, 1.1.1.49 | ZS_bin_18_GM000185 | -
6-phosphogluconolactonase | 6-phospho-D-glucono-1,5-lactone + H2O → 6-Phospho-D-gluconate + H+ | cytosol | 3.1.1.31 | ZS_bin_18_GM000016 or ZS_bin_18_GM000398 | -
Phosphogluconate dehydrogenase | 6-Phospho-D-gluconate + Nicotinamide adenine dinucleotide phosphate → CO2 + Nicotinamide adenine dinucleotide phosphate - reduced + D-Ribulose 5-phosphate | cytosol | 1.1.1.351, 1.1.1.44 | - | -
Ribulose 5-phosphate 3-epimerase | D-Ribulose 5-phosphate ⇌ D-Xylulose 5-phosphate | cytosol | 5.1.3.1 | ZS_bin_18_GM000525 | -
Transketolase | D-Erythrose 4-phosphate + D-Xylulose 5-phosphate ⇌ D-Fructose 6-phosphate + Glyceraldehyde 3-phosphate | cytosol | 2.2.1.1 | - | -
Transaldolase | Glyceraldehyde 3-phosphate + Sedoheptulose 7-phosphate ⇌ D-Erythrose 4-phosphate + D-Fructose 6-phosphate | cytosol | 2.2.1.2 | - | -
Sedoheptulose 1,7-bisphosphate D-glyceraldehyde-3-phosphate-lyase | Sedoheptulose 1,7-bisphosphate ⇌ Dihydroxyacetone phosphate + D-Erythrose 4-phosphate | cytosol | 4.1.2.13 | ZS_bin_18_GM000527 or ZS_bin_18_GM000538 | -
Transketolase | Alpha-D-Ribose 5-phosphate + D-Xylulose 5-phosphate ⇌ Glyceraldehyde 3-phosphate + Sedoheptulose 7-phosphate | cytosol | 2.2.1.1 | - | -
Phosphofructokinase (s7p) | ATP + Sedoheptulose 7-phosphate → ADP + H+ + Sedoheptulose 1,7-bisphosphate | cytosol | 2.7.1.11 | ZS_bin_18_GM000415 | -
Phosphoketolase (xylulose-5-phosphate utilizing) | Phosphate + D-Xylulose 5-phosphate → Acetyl phosphate + Glyceraldehyde 3-phosphate + H2O | cytosol | - | - | -
Ribose-5-phosphate isomerase | Alpha-D-Ribose 5-phosphate ⇌ D-Ribulose 5-phosphate | cytosol | 5.3.1.6 | - | -
6-phosphogluconate dehydratase | 6-Phospho-D-gluconate → 2-Dehydro-3-deoxy-D-gluconate 6-phosphate + H2O | cytosol | 4.2.1.12 | - | -
2-dehydro-3-deoxy-phosphogluconate aldolase | 2-Dehydro-3-deoxy-D-gluconate 6-phosphate → Glyceraldehyde 3-phosphate + Pyruvate | cytosol | 4.1.2.14, 4.1.2.55 | - | -

Genes: ZS_bin_18_GM000527, ZS_bin_18_GM000538, ZS_bin_18_GM000185, ZS_bin_18_GM000415, ZS_bin_18_GM000016, ZS_bin_18_GM000398, ZS_bin_18_GM000525